Pathway: Biosynthesis of secondary metabolites - Takifugu rubripes (torafugu) (part 1 of 3)
KEGG pathway tru01110
Organism: Takifugu rubripes (torafugu) (Eukaryotes > Animals > Fishes > other Teleostei)
Derived from the reference map by orthology, which does not show that the pathway is active here.
Class: Pathway map

Heme biosynthesis, animals and fungi, glycine => heme (module M00868, complete in this genome)
1) Glycine <=> 5-Aminolevulinate. Succinyl-CoA + Glycine <=> 5-Aminolevulinate + CoA + CO2 (R00830, EC 2.3.1.37). Catalysed by 5-aminolevulinate synthase: 101061330, alas2 (101062386), alas1 (101063380).
2) 5-Aminolevulinate <=> Porphobilinogen. 2 5-Aminolevulinate <=> Porphobilinogen + 2 H2O (R00036, EC 4.2.1.24). Catalysed by porphobilinogen synthase: alad (101069135).
3) Porphobilinogen <=> Hydroxymethylbilane. 4 Porphobilinogen + H2O <=> Hydroxymethylbilane + 4 Ammonia (R00084, EC 2.5.1.61). Catalysed by hydroxymethylbilane synthase: hmbs (101064811).
4) Hydroxymethylbilane <=> Uroporphyrinogen III. Hydroxymethylbilane <=> Uroporphyrinogen III + H2O (R03165, EC 4.2.1.75). Catalysed by uroporphyrinogen-III synthase: uros (101077914).
5) Uroporphyrinogen III <=> Coproporphyrinogen III. Uroporphyrinogen III <=> Coproporphyrinogen III + 4 CO2 (R03197, EC 4.1.1.37). Catalysed by uroporphyrinogen decarboxylase: urod (101073093).
6) Coproporphyrinogen III <=> Protoporphyrinogen IX. Coproporphyrinogen III + Oxygen <=> Protoporphyrinogen IX + 2 CO2 + 2 H2O (R03220, EC 1.3.3.3). Catalysed by coproporphyrinogen III oxidase: cpox (101067500).
7) Protoporphyrinogen IX <=> Protoporphyrin. Protoporphyrinogen IX + 3 Oxygen <=> Protoporphyrin + 3 Hydrogen peroxide (R03222, EC 1.3.3.4). Catalysed by protoporphyrinogen/coproporphyrinogen III oxidase: ppox (101068371).
8) Protoporphyrin <=> Heme. Protoporphyrin + Fe2+ <=> Heme + 2 H+ (R00310, EC 4.98.1.1). Catalysed by protoporphyrin/coproporphyrin ferrochelatase: fech (101077327).

C5 isoprenoid biosynthesis, mevalonate pathway (module M00095, complete in this genome)
1) Acetyl-CoA <=> Acetoacetyl-CoA. 2 Acetyl-CoA <=> CoA + Acetoacetyl-CoA (R00238, EC 2.3.1.16, 2.3.1.9). Catalysed by acetyl-CoA C-acetyltransferase: acat2 (101073392), acat1 (101073997); acetyl-CoA acyltransferase 2: acaa2 (101062577); acetyl-CoA acyltransferase: hadhb (101076593); acetyl-CoA acyltransferase 1: acaa1 (101063902).
2) Acetoacetyl-CoA + Acetyl-CoA <=> (S)-3-Hydroxy-3-methylglutaryl-CoA. (S)-3-Hydroxy-3-methylglutaryl-CoA + CoA <=> Acetyl-CoA + H2O + Acetoacetyl-CoA (R01978, EC 2.3.3.10). Catalysed by hydroxymethylglutaryl-CoA synthase: hmgcs1 (101063948).
3) (S)-3-Hydroxy-3-methylglutaryl-CoA <=> (R)-Mevalonate. (R)-Mevalonate + CoA + 2 NADP+ <=> (S)-3-Hydroxy-3-methylglutaryl-CoA + 2 NADPH + 2 H+ (R02082, EC 1.1.1.34). Catalysed by hydroxymethylglutaryl-CoA reductase (NADPH): hmgcr (101066905), 101078757.
4) (R)-Mevalonate <=> (R)-5-Phosphomevalonate. ATP + (R)-Mevalonate <=> ADP + (R)-5-Phosphomevalonate (R02245, EC 2.7.1.36). Catalysed by mevalonate kinase: mvk (101076608).
5) (R)-5-Phosphomevalonate <=> (R)-5-Diphosphomevalonate. ATP + (R)-5-Phosphomevalonate <=> ADP + (R)-5-Diphosphomevalonate (R03245, EC 2.7.4.2). Catalysed by phosphomevalonate kinase: pmvk (101076038).
6) (R)-5-Diphosphomevalonate <=> Isopentenyl diphosphate. ATP + (R)-5-Diphosphomevalonate <=> ADP + Orthophosphate + Isopentenyl diphosphate + CO2 (R01121, EC 4.1.1.33). Catalysed by diphosphomevalonate decarboxylase: mvda (101079457).
7) Isopentenyl diphosphate <=> Dimethylallyl diphosphate (R01123, EC 5.3.3.2). Catalysed by isopentenyl-diphosphate Delta-isomerase: idi1 (101062403).

C10-C20 isoprenoid biosynthesis, non-plant eukaryotes (module M00367, complete in this genome)
1) Dimethylallyl diphosphate + Isopentenyl diphosphate <=> Geranyl diphosphate. Dimethylallyl diphosphate + Isopentenyl diphosphate <=> Diphosphate + Geranyl diphosphate (R01658, EC 2.5.1.1). Catalysed by farnesyl diphosphate synthase: fdps (101065291); geranylgeranyl diphosphate synthase, type III: 101070870, 105418230.
2) Geranyl diphosphate + Isopentenyl diphosphate <=> trans,trans-Farnesyl diphosphate. Geranyl diphosphate + Isopentenyl diphosphate <=> Diphosphate + trans,trans-Farnesyl diphosphate (R02003, EC 2.5.1.10). Catalysed by farnesyl diphosphate synthase: fdps; geranylgeranyl diphosphate synthase, type III: 101070870, 105418230.
3) trans,trans-Farnesyl diphosphate + Isopentenyl diphosphate <=> Geranylgeranyl diphosphate. trans,trans-Farnesyl diphosphate + Isopentenyl diphosphate <=> Diphosphate + Geranylgeranyl diphosphate (R02061, EC 2.5.1.29). Catalysed by geranylgeranyl diphosphate synthase, type III: 101070870, 105418230.

Ergocalciferol biosynthesis, FPP => ergosterol/ergocalciferol (module M00102, partly present)
1) trans,trans-Farnesyl diphosphate <=> Presqualene diphosphate. 2 trans,trans-Farnesyl diphosphate <=> Diphosphate + Presqualene diphosphate (R00702, EC 2.5.1.21). Catalysed by farnesyl-diphosphate farnesyltransferase: fdft1 (101070689).
2) Presqualene diphosphate <=> Squalene. Presqualene diphosphate + NADPH + H+ <=> Diphosphate + Squalene + NADP+ (R02872, EC 2.5.1.21). Catalysed by farnesyl-diphosphate farnesyltransferase: fdft1.
3) Squalene <=> (S)-2,3-Epoxysqualene. Squalene + Oxygen + [Reduced NADPH---hemoprotein reductase] <=> (S)-2,3-Epoxysqualene + [Oxidized NADPH---hemoprotein reductase] + H2O (R02874, EC 1.14.14.17). Catalysed by squalene monooxygenase: sqlea (101073594).
4) (S)-2,3-Epoxysqualene <=> Lanosterol (R03199, EC 5.4.99.7). Catalysed by lanosterol synthase: lss (101062227).
5) Lanosterol <=> 4,4-Dimethyl-5alpha-cholesta-8,14,24-trien-3beta-ol. Lanosterol + 3 [Reduced NADPH---hemoprotein reductase] + 3 Oxygen <=> 4,4-Dimethyl-5alpha-cholesta-8,14,24-trien-3beta-ol + Formate + 3 [Oxidized NADPH---hemoprotein reductase] + 4 H2O (R05640, EC 1.14.14.154). Catalysed by sterol 14alpha-demethylase: cyp51a1 (101062187).
6) 4,4-Dimethyl-5alpha-cholesta-8,14,24-trien-3beta-ol <=> 14-Demethyllanosterol. 14-Demethyllanosterol + NADP+ <=> 4,4-Dimethyl-5alpha-cholesta-8,14,24-trien-3beta-ol + NADPH + H+ (R05639, EC 1.3.1.70). Catalysed by Delta14-sterol reductase: tm7sf2 (101069224), 115252790; Delta14-sterol reductase (lamin-B receptor): lbr (101077221).
7) 14-Demethyllanosterol <=> 4alpha-Methylzymosterol-4-carboxylate. 14-Demethyllanosterol + 6 Ferrocytochrome b5 + 3 Oxygen + 6 H+ <=> 4alpha-Methylzymosterol-4-carboxylate + 6 Ferricytochrome b5 + 4 H2O (R07509, EC 1.14.18.9). Catalysed by methylsterol monooxygenase: msmo1 (101070460).
8) 4alpha-Methylzymosterol-4-carboxylate <=> 3-Keto-4-methylzymosterol. 4alpha-Methylzymosterol-4-carboxylate + NADP+ <=> 3-Keto-4-methylzymosterol + NADPH + H+ + CO2 (R07494, EC 1.1.1.170). Catalysed by sterol-4alpha-carboxylate 3-dehydrogenase (decarboxylating): nsdhl (101061359).
9) 3-Keto-4-methylzymosterol <=> 4alpha-Methylzymosterol. 3-Keto-4-methylzymosterol + NADPH + H+ <=> 4alpha-Methylzymosterol + NADP+ (R07495, EC 1.1.1.270). Catalysed by 17beta-estradiol 17-dehydrogenase / 3beta-hydroxysteroid 3-dehydrogenase: hsd17b7 (101072277), hsd17b7 (101079626).
10) 4alpha-Methylzymosterol <=> 4alpha-Carboxy-5alpha-cholesta-8,24-dien-3beta-ol. 4alpha-Methylzymosterol + 6 Ferrocytochrome b5 + 3 Oxygen + 6 H+ <=> 4alpha-Carboxy-5alpha-cholesta-8,24-dien-3beta-ol + 6 Ferricytochrome b5 + 4 H2O (R12403, EC 1.14.18.9). Catalysed by methylsterol monooxygenase: msmo1.
11) 4alpha-Carboxy-5alpha-cholesta-8,24-dien-3beta-ol <=> Zymosterone. 4alpha-Carboxy-5alpha-cholesta-8,24-dien-3beta-ol + NADP+ <=> Zymosterone + NADPH + H+ + CO2 (R12404, EC 1.1.1.170). Catalysed by sterol-4alpha-carboxylate 3-dehydrogenase (decarboxylating): nsdhl.
12) Zymosterone <=> Zymosterol. Zymosterone + NADPH + H+ <=> Zymosterol + NADP+ (R12405, EC 1.1.1.270). Catalysed by 17beta-estradiol 17-dehydrogenase / 3beta-hydroxysteroid 3-dehydrogenase: hsd17b7.
13) Zymosterol <=> Fecosterol. Reaction R04427. No gene is listed for this step.
14) Fecosterol => Episterol. Reaction R07497. No gene is listed for this step.
15) Episterol <=> 5-Dehydroepisterol. Episterol + 2 Ferrocytochrome b5 + Oxygen + 2 H+ <=> 5-Dehydroepisterol + 2 Ferricytochrome b5 + 2 H2O (R07491, EC 1.14.19.20). Catalysed by Delta7-sterol 5-desaturase: sc5d (101067117).
16) 5-Dehydroepisterol <=> Ergosta-5,7,22,24(28)-tetraen-3beta-ol. Reaction R07506. No gene is listed for this step.
17) Ergosta-5,7,22,24(28)-tetraen-3beta-ol <=> Ergosterol. Reaction R05641. No gene is listed for this step.
18) Ergosterol => Vitamin D2. Ergosterol + hn <=> Vitamin D2 (R03677). Non-enzymatic.

Photorespiration (module M00532, partly present)
1) D-Ribulose 1,5-bisphosphate <=> 2-Phosphoglycolate + 3-Phospho-D-glycerate. Reaction R03140. No gene is listed for this step.
2) 2-Phosphoglycolate <=> Glycolate. 2-Phosphoglycolate + H2O <=> Glycolate + Orthophosphate (R01334, EC 3.1.3.18). Catalysed by phosphoglycolate phosphatase: pgp (101066246).
3) Glycolate + Oxygen <=> Glyoxylate + Hydrogen peroxide (R00475, EC 1.1.3.15). Catalysed by (S)-2-hydroxy-acid oxidase: hao1 (101066572), hao2 (101070339).
4) Hydrogen peroxide <=> Oxygen. 2 Hydrogen peroxide <=> Oxygen + 2 H2O (R00009, EC 1.11.1.6). Catalysed by catalase: cat (101068695), 101079372.
5) From the product of step 3: Glyoxylate + L-Glutamate <=> 2-Oxoglutarate + Glycine. Glycine + 2-Oxoglutarate <=> Glyoxylate + L-Glutamate (R00372, EC 2.6.1.44). Catalysed by alanine-glyoxylate transaminase / (R)-3-amino-2-methylpropionate-pyruvate transaminase: agxt2 (101075075); alanine-glyoxylate transaminase / serine-glyoxylate transaminase / serine-pyruvate transaminase: agxtb (101064586), agxta (101065544).
Alternative to step 5: Glyoxylate => Glycine. L-Alanine + Glyoxylate <=> Pyruvate + Glycine (R00369, EC 2.6.1.44). Catalysed by alanine-glyoxylate transaminase / (R)-3-amino-2-methylpropionate-pyruvate transaminase: agxt2; alanine-glyoxylate transaminase / serine-glyoxylate transaminase / serine-pyruvate transaminase: agxtb, agxta.
6) Glycine <=> L-Serine. 5,10-Methylenetetrahydrofolate + Glycine + H2O <=> Tetrahydrofolate + L-Serine (R00945, EC 2.1.2.1). Catalysed by glycine hydroxymethyltransferase: 101061908, shmt2 (101067349), shmt1 (101070792).
7) L-Serine + Glyoxylate <=> Hydroxypyruvate + Glycine (R00588, EC 2.6.1.45). Catalysed by alanine-glyoxylate transaminase / serine-glyoxylate transaminase / serine-pyruvate transaminase: agxtb, agxta.
8) Hydroxypyruvate <=> D-Glycerate. D-Glycerate + NAD+ <=> Hydroxypyruvate + NADH + H+ (R01388, EC 1.1.1.81). Catalysed by glyoxylate/hydroxypyruvate reductase: grhprb (101071406), grhpra (101076742). Alternatively: D-Glycerate + NADP+ <=> Hydroxypyruvate + NADPH + H+ (R01392, EC 1.1.1.79, 1.1.1.81). Catalysed by glyoxylate/hydroxypyruvate reductase: grhprb, grhpra.
9) D-Glycerate <=> 3-Phospho-D-glycerate. Reaction R01514. No gene is listed for this step.
10) From the product of step 7: Glycine <=> Ammonia. Glycine + Tetrahydrofolate + NAD+ <=> 5,10-Methylenetetrahydrofolate + Ammonia + CO2 + NADH + H+ (R01221, EC 1.4.1.27). Catalysed by glycine cleavage system P protein (glycine dehydrogenase): gldc (101068418); dihydrolipoyl dehydrogenase: dld (101063286); glycine cleavage system T protein (aminomethyltransferase): amt (101067904); glycine cleavage system H protein: 101073449, gcshb (101076740).

Ornithine-ammonia cycle (module M00978, partly present)
1) Ammonia <=> L-Glutamine. ATP + L-Glutamate + Ammonia <=> ADP + Orthophosphate + L-Glutamine (R00253, EC 6.3.1.2). Catalysed by glutamine synthetase: 101071091, 101073641, 115247848.
2) L-Glutamine <=> Carbamoyl phosphate. 2 ATP + L-Glutamine + HCO3- + H2O <=> 2 ADP + Orthophosphate + L-Glutamate + Carbamoyl phosphate (R00575, EC 6.3.5.5). Catalysed by carbamoyl-phosphate synthase / aspartate carbamoyltransferase / dihydroorotase: cad (101071903).
3) Carbamoyl phosphate <=> L-Citrulline. Carbamoyl phosphate + L-Ornithine <=> Orthophosphate + L-Citrulline (R01398, EC 2.1.3.3). Catalysed by ornithine carbamoyltransferase: 101072009, 101077608.
4) L-Citrulline <=> N-(L-Arginino)succinate. ATP + L-Citrulline + L-Aspartate <=> AMP + Diphosphate + N-(L-Arginino)succinate (R01954, EC 6.3.4.5). Catalysed by argininosuccinate synthase: ass1 (101075810).
5) N-(L-Arginino)succinate <=> L-Arginine. N-(L-Arginino)succinate <=> Fumarate + L-Arginine (R01086, EC 4.3.2.1). Catalysed by argininosuccinate lyase: asl (101064485).
6) L-Arginine <=> CO2 + Ammonia. Reaction R13308. No gene is listed for this step.

Glyoxylate cycle (module M00012, partly present)
1) Acetyl-CoA + Oxaloacetate <=> Citrate. Citrate + CoA <=> Acetyl-CoA + H2O + Oxaloacetate (R00351, EC 2.3.3.1). Catalysed by citrate synthase: cs (101075729).
2) Citrate <=> cis-Aconitate. Citrate <=> cis-Aconitate + H2O (R01325, EC 4.2.1.3). Catalysed by aconitate hydratase: aco2 (101069495), aco1 (101079742).
3) cis-Aconitate <=> Isocitrate. Isocitrate <=> cis-Aconitate + H2O (R01900, EC 4.2.1.3). Catalysed by aconitate hydratase: aco2, aco1.
4) Isocitrate <=> Glyoxylate. Reaction R00479. No gene is listed for this step.
5) Acetyl-CoA + Glyoxylate => (S)-Malate. Reaction R00472 or R00473 then R10612. No gene is listed for this step.
6) (S)-Malate <=> Oxaloacetate. (S)-Malate + NAD+ <=> Oxaloacetate + NADH + H+ (R00342, EC 1.1.1.37). Catalysed by malate dehydrogenase: mdh1ab (101072315), mdh1aa (101073761); malate dehydrogenase: mdh2 (101064979).

Further reactions
Obtusifoliol <=> 4alpha-Methyl-5alpha-ergosta-8,14,24(28)-trien-3beta-ol. Obtusifoliol + 3 [Reduced NADPH---hemoprotein reductase] + 3 Oxygen <=> 4alpha-Methyl-5alpha-ergosta-8,14,24(28)-trien-3beta-ol + Formate + 3 [Oxidized NADPH---hemoprotein reductase] + 4 H2O (R05731, EC 1.14.14.154). Catalysed by sterol 14alpha-demethylase: cyp51a1.
4alpha-Methyl-5alpha-ergosta-8,14,24(28)-trien-3beta-ol <=> 4alpha-Methylfecosterol. 4alpha-Methyl-5alpha-ergosta-8,14,24(28)-trien-3beta-ol + NADPH + H+ <=> 4alpha-Methylfecosterol + NADP+ (R07483, EC 1.3.1.70). Catalysed by Delta14-sterol reductase: tm7sf2, 115252790.
4alpha-Methylfecosterol <=> 24-Methylenelophenol (R07484, EC 5.3.3.5). Catalysed by cholestenol Delta-isomerase: ebp (101071497).
Delta7-Avenasterol <=> 5-Dehydroavenasterol. Delta7-Avenasterol + 2 Ferrocytochrome b5 + Oxygen + 2 H+ <=> 5-Dehydroavenasterol + 2 Ferricytochrome b5 + 2 H2O (R07486, EC 1.14.19.20). Catalysed by Delta7-sterol 5-desaturase: sc5d.
5-Dehydroavenasterol <=> Isofucosterol (R07487, EC 1.3.1.21). Catalysed by 7-dehydrocholesterol reductase: 101071896, 115251974.
Isofucosterol <=> beta-Sitosterol. Isofucosterol + NADPH + H+ <=> beta-Sitosterol + NADP+ (R07488, EC 1.3.1.-). Catalysed by Delta24-sterol reductase: dhcr24 (101075625).
5-Dehydroepisterol <=> 24-Methylenecholesterol (R07492, EC 1.3.1.21). Catalysed by 7-dehydrocholesterol reductase: 101071896, 115251974.
24-Methylenecholesterol <=> Campesterol. 24-Methylenecholesterol + NADPH + H+ <=> Campesterol + NADP+ (R07493, EC 1.3.1.-). Catalysed by Delta24-sterol reductase: dhcr24.
OPC8-CoA <=> trans-2-Enoyl-OPC8-CoA. OPC8-CoA + FAD <=> trans-2-Enoyl-OPC8-CoA + FADH2 (R07888, EC 1.3.3.6). Catalysed by acyl-CoA oxidase: acox1 (101072207), acox3 (101077705).
3-Oxo-OPC8-CoA <=> OPC6-CoA. OPC6-CoA + Acetyl-CoA <=> CoA + 3-Oxo-OPC8-CoA (R07891, EC 2.3.1.16). Catalysed by acetyl-CoA acyltransferase 1: acaa1.
OPC6-CoA <=> trans-2-Enoyl-OPC6-CoA. OPC6-CoA + FAD <=> trans-2-Enoyl-OPC6-CoA + FADH2 (R07892, EC 1.3.3.6). Catalysed by acyl-CoA oxidase: acox1, acox3.
3-Oxo-OPC6-CoA <=> OPC4-CoA. OPC4-CoA + Acetyl-CoA <=> CoA + 3-Oxo-OPC6-CoA (R07895, EC 2.3.1.16). Catalysed by acetyl-CoA acyltransferase 1: acaa1.
OPC4-CoA <=> trans-2-Enoyl-OPC4-CoA. OPC4-CoA + FAD <=> trans-2-Enoyl-OPC4-CoA + FADH2 (R07896, EC 1.3.3.6). Catalysed by acyl-CoA oxidase: acox1, acox3.
3-Oxo-OPC4-CoA <=> (+)-7-Isojasmonic acid CoA. (+)-7-Isojasmonic acid CoA + Acetyl-CoA <=> CoA + 3-Oxo-OPC4-CoA (R07899, EC 2.3.1.16). Catalysed by acetyl-CoA acyltransferase 1: acaa1.
3-Methyl-2-oxobutanoic acid <=> L-Valine. L-Valine + 2-Oxoglutarate <=> 3-Methyl-2-oxobutanoic acid + L-Glutamate (R01214, EC 2.6.1.42). Catalysed by branched-chain amino acid aminotransferase: bcat1 (101065994), bcat2 (101066192).
(S)-3-Methyl-2-oxopentanoic acid <=> L-Isoleucine. L-Isoleucine + 2-Oxoglutarate <=> (S)-3-Methyl-2-oxopentanoic acid + L-Glutamate (R02199, EC 2.6.1.42). Catalysed by branched-chain amino acid aminotransferase: bcat1, bcat2.
L-Glutamate <=> L-Glutamyl-tRNA(Glu). tRNA(Glu) + L-Glutamate + ATP <=> L-Glutamyl-tRNA(Glu) + Diphosphate + AMP (R05578, EC 6.1.1.17). Catalysed by glutamyl-tRNA synthetase: ears2 (101074734); bifunctional glutamyl/prolyl-tRNA synthetase: eprs1 (101073154).
Riboflavin <=> FMN. ATP + Riboflavin <=> ADP + FMN (R00549, EC 2.7.1.26). Catalysed by riboflavin kinase: rfk (101072503).
FMN <=> FAD. ATP + FMN <=> Diphosphate + FAD (R00161, EC 2.7.7.2). Catalysed by FAD synthetase: flad1 (101072172).
4-Hydroxybenzoate + all-trans-Polyprenyl diphosphate <=> 4-Hydroxy-3-polyprenylbenzoate. all-trans-Polyprenyl diphosphate + 4-Hydroxybenzoate <=> 4-Hydroxy-3-polyprenylbenzoate + Diphosphate (R05000, EC 2.5.1.39). Catalysed by 4-hydroxybenzoate polyprenyltransferase: coq2 (101074825).
2-Methoxy-6-all-trans-polyprenyl-1,4-benzoquinol <=> 5-Methoxy-2-methyl-3-(all-trans-polyprenyl)benzene-1,4-diol. S-Adenosyl-L-methionine + 2-Methoxy-6-all-trans-polyprenyl-1,4-benzoquinol <=> S-Adenosyl-L-homocysteine + 5-Methoxy-2-methyl-3-(all-trans-polyprenyl)benzene-1,4-diol (R09737, EC 2.1.1.201). Catalysed by 2-methoxy-6-polyprenyl-1,4-benzoquinol methylase: coq5 (101065320).
5-Methoxy-2-methyl-3-(all-trans-polyprenyl)benzene-1,4-diol <=> 3-Demethylubiquinol. 5-Methoxy-2-methyl-3-(all-trans-polyprenyl)benzene-1,4-diol + Reduced acceptor + Oxygen <=> 3-Demethylubiquinol + Acceptor + H2O (R12067, EC 1.14.99.60). Catalysed by 3-demethoxyubiquinol 3-hydroxylase: coq7 (101061366).
D-Fructose 6-phosphate <=> D-Mannose 6-phosphate. D-Mannose 6-phosphate <=> D-Fructose 6-phosphate (R00772, EC 5.3.1.8). Catalysed by mannose-6-phosphate isomerase: mpi (101070057).
D-Mannose 6-phosphate <=> D-Mannose 1-phosphate (R01818, EC 5.4.2.8). Catalysed by phosphomannomutase: 101065689, 101073342, pmm1 (101074440).
D-Mannose 1-phosphate <=> GDP-mannose. GTP + D-Mannose 1-phosphate <=> Diphosphate + GDP-mannose (R00885, EC 2.7.7.13). Catalysed by mannose-1-phosphate guanylyltransferase: gmppaa (101061323), gmppb (101080238).
L-Galactose <=> L-Galactono-1,4-lactone. L-Galactose + NAD+ <=> L-Galactono-1,4-lactone + NADH + H+ (R07675, EC 1.1.1.122). Catalysed by D-threo-aldose 1-dehydrogenase: hsd17b14 (101066419).
L-Methionine <=> S-Adenosyl-L-methionine. Orthophosphate + Diphosphate + S-Adenosyl-L-methionine <=> ATP + L-Methionine + H2O (R00177, EC 2.5.1.6). Catalysed by S-adenosylmethionine synthetase: mat2aa (101062905), mat2al (101066936), 101068960, mat2b (101071968), mat2ab (101073860), mat1a (101076112).
L-Tryptophan <=> Tryptamine. L-Tryptophan <=> Tryptamine + CO2 (R00685, EC 4.1.1.105, 4.1.1.28). Catalysed by aromatic-L-amino-acid/L-tryptophan decarboxylase: ddc (101070663).
Amylose <=> Starch (R02110, EC 2.4.1.18). Catalysed by 1,4-alpha-glucan branching enzyme: gbe1b (101070522).
L-Aspartate <=> beta-Alanine. L-Aspartate <=> beta-Alanine + CO2 (R00489, EC 4.1.1.11, 4.1.1.15). Catalysed by glutamate decarboxylase: gad3 (101067284), gad1 (101068127), 101070322, gad2 (101074189); sulfinoalanine decarboxylase / aspartate 1-decarboxylase: csad (101076940).
dTDP-glucose <=> dTDP-4-oxo-6-deoxy-D-glucose. dTDP-glucose <=> dTDP-4-oxo-6-deoxy-D-glucose + H2O (R06513, EC 4.2.1.46). Catalysed by dTDP-glucose 4,6-dehydratase: tgds (101062090).
Phenylpyruvate <=> L-Phenylalanine. L-Phenylalanine + 2-Oxoglutarate <=> Phenylpyruvate + L-Glutamate (R00694, EC 2.6.1.1, 2.6.1.5). Catalysed by tyrosine aminotransferase: tat (101067692); aspartate aminotransferase, cytoplasmic: got1 (101067450), 101072642; aspartate aminotransferase, mitochondrial: got2 (101061054).
24-Methylenecholesterol <=> 24-epi-Campesterol. 24-Methylenecholesterol + NADPH + H+ <=> 24-epi-Campesterol + NADP+ (R11096, EC 1.3.1.-). Catalysed by Delta24-sterol reductase: dhcr24.
trans,trans-Farnesyl diphosphate <=> ditrans,polycis-Polyprenyl diphosphate. trans,trans-Farnesyl diphosphate + n Isopentenyl diphosphate <=> ditrans,polycis-Polyprenyl diphosphate + n Diphosphate (R05556, EC 2.5.1.87). Catalysed by ditrans,polycis-polyprenyl diphosphate synthase: dhdds (101067613); dehydrodolichyl diphosphate syntase complex subunit NUS1: nus1 (101071314).
trans,trans-Farnesyl diphosphate <=> all-trans-Decaprenyl diphosphate. trans,trans-Farnesyl diphosphate + 7 Isopentenyl diphosphate <=> all-trans-Decaprenyl diphosphate + 7 Diphosphate (R09249, EC 2.5.1.91). Catalysed by decaprenyl-diphosphate synthase subunit 1: pdss1 (101074637); decaprenyl-diphosphate synthase subunit 2: pdss2 (101069121).
trans,trans-Farnesyl diphosphate <=> S-Farnesyl protein. trans,trans-Farnesyl diphosphate + Protein-cysteine <=> S-Farnesyl protein + Diphosphate (R09844, EC 2.5.1.58). Catalysed by protein farnesyltransferase subunit beta: fntb (101079983); protein farnesyltransferase/geranylgeranyltransferase type-1 subunit alpha: fnta (101076206).
S-Farnesyl protein <=> Protein C-terminal S-farnesyl-L-cysteine. S-Farnesyl protein + H2O <=> Protein C-terminal S-farnesyl-L-cysteine + Peptide (R09845, EC 3.4.24.84). Catalysed by STE24 endopeptidase: zmpste24 (101076024); intramembrane prenyl-peptidase: rce1a (101077933), 101079461.
Protein C-terminal S-farnesyl-L-cysteine <=> Protein C-terminal S-farnesyl-L-cysteine methyl ester. S-Adenosyl-L-methionine + Protein C-terminal S-farnesyl-L-cysteine <=> S-Adenosyl-L-homocysteine + Protein C-terminal S-farnesyl-L-cysteine methyl ester (R04496, EC 2.1.1.100). Catalysed by protein-S-isoprenylcysteine O-methyltransferase: icmt (101073203).
Farnesylcysteine <=> 2-trans,6-trans-Farnesal. Farnesylcysteine + Oxygen + H2O <=> 2-trans,6-trans-Farnesal + L-Cysteine + Hydrogen peroxide (R09562, EC 1.8.3.5, 1.8.3.6). Catalysed by prenylcysteine oxidase / farnesylcysteine lyase: pcyox1l (101065828), pcyox1 (101067237).
Lanosterol <=> 4,4-Dimethyl-5alpha-cholesta-8,14,24-trien-3beta-ol. Lanosterol + 6 Reduced ferredoxin + 6 H+ + 3 Oxygen <=> 4,4-Dimethyl-5alpha-cholesta-8,14,24-trien-3beta-ol + Formate + 6 Oxidized ferredoxin + 4 H2O (R12323, EC 1.14.15.36). Catalysed by sterol 14alpha-demethylase: cyp51a1.
Zymosterol <=> 5alpha-Cholest-8-en-3beta-ol. Zymosterol + NADPH + H+ <=> 5alpha-Cholest-8-en-3beta-ol + NADP+ (R07498, EC 1.3.1.72). Catalysed by Delta24-sterol reductase: dhcr24.
Acyl-carrier protein + Malonyl-CoA <=> Malonyl-[acyl-carrier protein]. Malonyl-CoA + Acyl-carrier protein <=> CoA + Malonyl-[acyl-carrier protein] (R01626, EC 2.3.1.39). Catalysed by [acyl-carrier-protein] S-malonyltransferase: mcat (101074812).
Acetyl-CoA + Oxaloacetate <=> Citrate. ATP + Citrate + CoA <=> ADP + Orthophosphate + Acetyl-CoA + Oxaloacetate (R00352, EC 2.3.3.8). Catalysed by ATP citrate (pro-S)-lyase: aclyb (101069651), aclya (101072240).
Acetyl-CoA <=> Malonyl-CoA. ATP + Acetyl-CoA + HCO3- <=> ADP + Orthophosphate + Malonyl-CoA (R00742, EC 6.4.1.2). Catalysed by acetyl-CoA carboxylase / biotin carboxylase 2: acacb (101077743); acetyl-CoA carboxylase / biotin carboxylase 1: acaca (101061739).
Acetaldehyde <=> Acetate. Acetaldehyde + NAD+ + H2O <=> Acetate + NADH + H+ (R00710, EC 1.2.1.3). Catalysed by aldehyde dehydrogenase (NAD+): aldh3a2b (101064037), aldh16a1 (101064238), 101075052, 101075274, 101077479; aldehyde dehydrogenase family 9 member A1: aldh9a1b (101062653), 101068320; aldehyde dehydrogenase family 7 member A1: aldh7a1 (101066288).
Acetate <=> Acetyl-CoA. ATP + Acetate + CoA <=> AMP + Diphosphate + Acetyl-CoA (R00235, EC 6.2.1.1). Catalysed by acetyl-CoA synthetase: acss2l (101065473), 101068854, acss1 (101076567), acss2 (105419474).
Propanoyl-CoA + Acetyl-CoA <=> 2-Methylacetoacetyl-CoA. Propanoyl-CoA + Acetyl-CoA <=> CoA + 2-Methylacetoacetyl-CoA (R00927, EC 2.3.1.16). Catalysed by acetyl-CoA acyltransferase 2: acaa2; acetyl-CoA acyltransferase: hadhb; acetyl-CoA acyltransferase 1: acaa1.
cis-beta-D-Glucosyl-2-hydroxycinnamate <=> cis-2-Hydroxycinnamate. cis-beta-D-Glucosyl-2-hydroxycinnamate + H2O <=> cis-2-Hydroxycinnamate + D-Glucose (R04998, EC 3.2.1.21). Catalysed by beta-glucosidase: gba3 (101065295).
Acetaldehyde <=> Acetate. Acetaldehyde + NADP+ + H2O <=> Acetate + NADPH + H+ (R00711, EC 1.2.1.5). Catalysed by aldehyde dehydrogenase (NAD(P)+): aldh3b1 (101065057), aldh3b4 (101077066).
Very-long-chain acyl-CoA + Malonyl-CoA <=> Very-long-chain 3-oxoacyl-CoA. Very-long-chain acyl-CoA + Malonyl-CoA <=> Very-long-chain 3-oxoacyl-CoA + CO2 + CoA (R10825, EC 2.3.1.199). Catalysed by elongation of very long chain fatty acids protein 6: elovl6 (101061056), elovl6l (101064278), 101069419; elongation of very long chain fatty acids protein 5: elovl5 (101070965); elongation of very long chain fatty acids protein 1: elovl1a (101078198), elovl1b (101078639); elongation of very long chain fatty acids protein 4: elovl4a (101065200), 101072132, elovl8b (101075102); elongation of very long chain fatty acids protein 7: elovl7a (101064204).
Malonyl-CoA <=> Dodecanoyl-[acyl-carrier protein]. Malonyl-CoA + Acetyl-CoA <=> Dodecanoyl-[acyl-carrier protein] (R11671). Catalysed by [acyl-carrier-protein] S-malonyltransferase: mcat.
4-Hydroxybenzoate + all-trans-Nonaprenyl diphosphate <=> 3-Nonaprenyl-4-hydroxybenzoate. all-trans-Nonaprenyl diphosphate + 4-Hydroxybenzoate <=> Diphosphate + 3-Nonaprenyl-4-hydroxybenzoate (R07273, EC 2.5.1.39). Catalysed by 4-hydroxybenzoate polyprenyltransferase: coq2.
L-Aspartate <=> Oxaloacetate. L-Aspartate + 2-Oxoglutarate <=> Oxaloacetate + L-Glutamate (R00355, EC 2.6.1.1). Catalysed by aspartate aminotransferase, cytoplasmic: got1, 101072642; aspartate aminotransferase, mitochondrial: got2.
Pyruvate <=> Phosphoenolpyruvate. ATP + Pyruvate <=> ADP + Phosphoenolpyruvate (R00200, EC 2.7.1.40). Catalysed by pyruvate kinase: pkmb (445899), pkma (445901), pklr (446067).
Pyruvate <=> Acetyl-CoA. Pyruvate + CoA + NAD+ <=> Acetyl-CoA + CO2 + NADH + H+ (R00209, EC 1.2.1.104). Catalysed by pyruvate dehydrogenase E1 component subunit alpha: 101068389, 101072266; pyruvate dehydrogenase E1 component subunit beta: pdhb (101075620); dihydrolipoyl dehydrogenase: dld; pyruvate dehydrogenase E2 component (dihydrolipoyllysine-residue acetyltransferase): dlat (101074729).
